Fructose and mannose metabolism in Saccharomyces cerevisiae S288C
Subsystem of Model Exported from COBRA Toolbox (hongzhonglu/yeast_GEM_multi_omics_analysis), a genome-scale metabolic model of Saccharomyces cerevisiae S288C. It holds 7 reactions and 9 genes.

1. mannose-1-phosphate guanylyltransferase (r_0722)
   D-mannose 1-phosphate + GTP + H+ -> diphosphate + GDP-alpha-D-mannose  (cytoplasm)
   Genes: PSA1

2. phosphomannomutase (r_0902)
   D-mannose 1-phosphate <-> D-mannose 6-phosphate  (cytoplasm)
   Genes: SEC53

3. mannose-6-phosphate isomerase (r_0723)
   D-mannose 6-phosphate <-> D-fructose 6-phosphate  (cytoplasm)
   Genes: PMI40
   Note: alternative MetaNetX ID MNXR124423 (PR #220)

4. 6-phosphofructo-2-kinase (r_0090)
   ATP + D-fructose 6-phosphate -> ADP + beta-D-fructose 2,6-bisphosphate + H+  (cytoplasm)
   Genes: PFK26 or PFK27

5. fructose-2,6-bisphosphate 2-phosphatase (r_0448)
   beta-D-fructose 2,6-bisphosphate + H2O -> D-fructose 6-phosphate + phosphate  (cytoplasm)
   Genes: YLR345W or FBP26

6. fructose-1-phosphate kinase (r_1797)
   ATP + D-fructose 1-phosphate -> ADP + D-fructose 1,6-bisphosphate + H+  (cytoplasm)

7. D-glyceraldehyde kinase (r_4748)
   ATP + D-glyceraldehyde -> ADP + glyceraldehyde 3-phosphate + H+  (cytoplasm)
   Genes: DAK1 or DAK2
   Note: New rxns from databases curation (PR #304)

Genes: PFK26, PFK27, YLR345W, FBP26, PSA1, PMI40, SEC53, DAK1, DAK2